BIFIDOSHUNT2 in an organism or community that the file does not name
Subsystem of SRR22360833_bin.13 (ParkinsonLab/Chicken_microbiome), a genome-scale metabolic model of an organism or community that the file does not name. It holds 12 reactions and 4 genes.

1. ATP:pyruvate 2-O-phosphotransferase, EC 2.7.1.40
   ADP + H+ + Phosphoenolpyruvate → ATP + Pyruvate  (cytosol)
   Genes: k141_195778_1916_3643

2. (S)-Lactate:NAD+ oxidoreductase, EC 1.1.1.27
   NAD + L-Lactate ⇌ H+ + Pyruvate + NADH  (cytosol)
   Genes: k141_76151_798_7

3. GTP:pyruvate 2-O-phosphotransferase, EC 2.7.1.40
   H+ + Phosphoenolpyruvate + GDP → Pyruvate + GTP  (cytosol)
   Genes: k141_195778_1916_3643

4. CTP:pyruvate 2-O-phosphotransferase, EC 2.7.1.40
   H+ + Phosphoenolpyruvate + CDP → Pyruvate + CTP  (cytosol)
   Genes: k141_195778_1916_3643

5. UTP:pyruvate 2-O-phosphotransferase, EC 2.7.1.40
   H+ + UDP + Phosphoenolpyruvate → Pyruvate + UTP  (cytosol)
   Genes: k141_195778_1916_3643

6. ITP:pyruvate 2-O-phosphotransferase, EC 2.7.1.40
   H+ + Phosphoenolpyruvate + IDP → Pyruvate + ITP  (cytosol)
   Genes: k141_195778_1916_3643

7. D-Glyceraldehyde-3-phosphate:NAD+ oxidoreductase(phosphorylating), EC 1.2.1.12
   Phosphate + NAD + Glyceraldehyde3-phosphate ⇌ H+ + NADH + 1,3-Bisphospho-D-glycerate  (cytosol)
   Genes: k141_68374_210_1220

8. ATP:3-phospho-D-glycerate 1-phosphotransferase, EC 2.7.2.3
   ATP + 3-Phosphoglycerate ⇌ ADP + 1,3-Bisphospho-D-glycerate  (cytosol)
   Genes: k141_193551_992_3

9. dATP:pyruvate 2-O-phosphotransferase, EC 2.7.1.40
   H+ + Phosphoenolpyruvate + dADP → Pyruvate + dATP  (cytosol)
   Genes: k141_195778_1916_3643

10. dGTP:pyruvate 2-O-phosphotransferase, EC 2.7.1.40
   H+ + Phosphoenolpyruvate + dGDP → Pyruvate + dGTP  (cytosol)
   Genes: k141_195778_1916_3643

11. NTP:pyruvate O2-phosphotransferase, EC 2.7.1.40
   H+ + Phosphoenolpyruvate + NDP → Pyruvate + NTP  (cytosol)
   Genes: k141_195778_1916_3643

12. 3-Mercaptolactate:NAD+ oxidoreductase, EC 1.1.1.27
   NAD + 3-Mercaptolactate ⇌ H+ + NADH + Mercaptopyruvate  (cytosol)
   Genes: k141_76151_798_7